Purine metabolism - Bifidobacterium animalis subsp. animalis ATCC 25527
KEGG pathway bni00230
Organism: Bifidobacterium animalis subsp. animalis ATCC 25527 (Prokaryotes > Bacteria > Actinomycetota > Bifidobacterium)
The steps and any description are KEGG's general ones. This genome's genes are matched to them by orthology.
Class: Metabolism > Nucleotide metabolism

De novo purine biosynthesis, PRPP + glutamine => IMP (module M00048, complete in this genome)
Step 1: 5-Phospho-alpha-D-ribose 1-diphosphate + L-Glutamine => 5-Phosphoribosylamine. 5-Phosphoribosylamine + Diphosphate + L-Glutamate <=> L-Glutamine + 5-Phospho-alpha-D-ribose 1-diphosphate + H2O (R01072, EC 2.4.2.14). Catalysed by amidophosphoribosyltransferase: BANAN_03025.
Step 2: 5-Phosphoribosylamine => 5'-Phosphoribosylglycinamide. ATP + 5-Phosphoribosylamine + Glycine <=> ADP + Orthophosphate + 5'-Phosphoribosylglycinamide (R04144, EC 6.3.4.13). Catalysed by phosphoribosylamine---glycine ligase: BANAN_03015.
Step 3: 5'-Phosphoribosylglycinamide => 5'-Phosphoribosyl-N-formylglycinamide. Formate + ATP + 5'-Phosphoribosylglycinamide <=> ADP + Orthophosphate + 5'-Phosphoribosyl-N-formylglycinamide (R06974, EC 6.3.1.21). Catalysed by phosphoribosylglycinamide formyltransferase 2: purT (BANAN_03060).
Step 4: 5'-Phosphoribosyl-N-formylglycinamide => 2-(Formamido)-N1-(5'-phosphoribosyl)acetamidine. ATP + 5'-Phosphoribosyl-N-formylglycinamide + L-Glutamine + H2O <=> ADP + Orthophosphate + 2-(Formamido)-N1-(5'-phosphoribosyl)acetamidine + L-Glutamate (R04463, EC 6.3.5.3). Catalysed by phosphoribosylformylglycinamidine synthase: BANAN_03050.
Step 5: 2-(Formamido)-N1-(5'-phosphoribosyl)acetamidine => Aminoimidazole ribotide. ATP + 2-(Formamido)-N1-(5'-phosphoribosyl)acetamidine <=> ADP + Orthophosphate + Aminoimidazole ribotide (R04208, EC 6.3.3.1). Catalysed by phosphoribosylformylglycinamidine cyclo-ligase: BANAN_03020.
Step 6: Aminoimidazole ribotide => 5-Carboxyamino-1-(5-phospho-D-ribosyl)imidazole. ATP + Aminoimidazole ribotide + HCO3- <=> ADP + Orthophosphate + 5-Carboxyamino-1-(5-phospho-D-ribosyl)imidazole (R07404, EC 6.3.4.18). Catalysed by 5-(carboxyamino)imidazole ribonucleotide synthase: BANAN_02995.
Step 7: 5-Carboxyamino-1-(5-phospho-D-ribosyl)imidazole <=> 1-(5-Phospho-D-ribosyl)-5-amino-4-imidazolecarboxylate (R07405, EC 5.4.99.18). Catalysed by 5-(carboxyamino)imidazole ribonucleotide mutase: BANAN_02990.
Step 8: 1-(5-Phospho-D-ribosyl)-5-amino-4-imidazolecarboxylate <=> 1-(5'-Phosphoribosyl)-5-amino-4-(N-succinocarboxamide)-imidazole. ATP + 1-(5-Phospho-D-ribosyl)-5-amino-4-imidazolecarboxylate + L-Aspartate <=> ADP + Orthophosphate + 1-(5'-Phosphoribosyl)-5-amino-4-(N-succinocarboxamide)-imidazole (R04591, EC 6.3.2.6). Catalysed by phosphoribosylaminoimidazole-succinocarboxamide synthase: BANAN_03055.
Step 9: 1-(5'-Phosphoribosyl)-5-amino-4-(N-succinocarboxamide)-imidazole <=> 1-(5'-Phosphoribosyl)-5-amino-4-imidazolecarboxamide. 1-(5'-Phosphoribosyl)-5-amino-4-(N-succinocarboxamide)-imidazole <=> Fumarate + 1-(5'-Phosphoribosyl)-5-amino-4-imidazolecarboxamide (R04559, EC 4.3.2.2). Catalysed by adenylosuccinate lyase: BANAN_03215.
Step 10: 1-(5'-Phosphoribosyl)-5-amino-4-imidazolecarboxamide => 1-(5'-Phosphoribosyl)-5-formamido-4-imidazolecarboxamide. 10-Formyltetrahydrofolate + 1-(5'-Phosphoribosyl)-5-amino-4-imidazolecarboxamide <=> Tetrahydrofolate + 1-(5'-Phosphoribosyl)-5-formamido-4-imidazolecarboxamide (R04560, EC 2.1.2.3). Catalysed by phosphoribosylaminoimidazolecarboxamide formyltransferase / IMP cyclohydrolase: purH (BANAN_04020).
Step 11: 1-(5'-Phosphoribosyl)-5-formamido-4-imidazolecarboxamide <=> IMP. IMP + H2O <=> 1-(5'-Phosphoribosyl)-5-formamido-4-imidazolecarboxamide (R01127, EC 3.5.4.10). Catalysed by phosphoribosylaminoimidazolecarboxamide formyltransferase / IMP cyclohydrolase: purH.

Guanine ribonucleotide biosynthesis, IMP => GDP,GTP (module M00050, partly present)
Step 1: IMP => Xanthosine 5'-phosphate. IMP + NAD+ + H2O <=> Xanthosine 5'-phosphate + NADH + H+ (R01130, EC 1.1.1.205). Catalysed by IMP dehydrogenase: BANAN_02685, BANAN_03790.
Step 2: Xanthosine 5'-phosphate => GMP. ATP + Xanthosine 5'-phosphate + Ammonia <=> AMP + Diphosphate + GMP (R01230, EC 6.3.5.2). Catalysed by GMP synthase (glutamine-hydrolysing): guaA (BANAN_04795). Alternatively: ATP + Xanthosine 5'-phosphate + L-Glutamine + H2O <=> AMP + Diphosphate + GMP + L-Glutamate (R01231, EC 6.3.5.2). Catalysed by GMP synthase (glutamine-hydrolysing): guaA.
Step 3: GMP <=> GDP. ATP + GMP <=> ADP + GDP (R00332, EC 2.7.4.8). Catalysed by guanylate kinase: gmk (BANAN_03135).
Step 4: GDP <=> GTP. Reaction R00330. No gene is listed for this step.

Adenine ribonucleotide degradation, AMP => Urate (module M00958, partly present)
Step 1: AMP => IMP. Reaction R00181. No gene is listed for this step.
Step 2: IMP => Inosine. IMP + H2O <=> Inosine + Orthophosphate (R01126, EC 3.1.3.5). Catalysed by 5'-nucleotidase: BANAN_02415.
Step 3: From the substrate of step 1: AMP => Adenosine. AMP + H2O <=> Adenosine + Orthophosphate (R00183, EC 3.1.3.5). Catalysed by 5'-nucleotidase: BANAN_02415.
Step 4: Adenosine => Inosine. Adenosine + H2O <=> Inosine + Ammonia (R01560, EC 3.5.4.4). Catalysed by purine-nucleoside/S-methyl-5'-thioadenosine phosphorylase / adenosine deaminase: BANAN_01720.
Step 5: Inosine <=> Hypoxanthine. Inosine + Orthophosphate <=> Hypoxanthine + alpha-D-Ribose 1-phosphate (R01863, EC 2.4.2.1). Catalysed by purine-nucleoside/S-methyl-5'-thioadenosine phosphorylase / adenosine deaminase: BANAN_01720.
Step 6: Hypoxanthine => Xanthine. Reaction R01768 or R01769. No gene is listed for this step.
Step 7: Xanthine => Urate. Reaction R02103 or R02107. No gene is listed for this step.

Adenine ribonucleotide biosynthesis, IMP => ADP,ATP (module M00049, partly present)
Step 1: IMP => N6-(1,2-Dicarboxyethyl)-AMP. GTP + IMP + L-Aspartate <=> GDP + Orthophosphate + N6-(1,2-Dicarboxyethyl)-AMP (R01135, EC 6.3.4.4). Catalysed by adenylosuccinate synthase: BANAN_00650.
Step 2: N6-(1,2-Dicarboxyethyl)-AMP => AMP. N6-(1,2-Dicarboxyethyl)-AMP <=> Fumarate + AMP (R01083, EC 4.3.2.2). Catalysed by adenylosuccinate lyase: BANAN_03215.
Step 3: AMP <=> ADP. ATP + AMP <=> 2 ADP (R00127, EC 2.7.4.3). Catalysed by adenylate kinase: adk (BANAN_02105).
Step 4: ADP <=> ATP. Reaction R00331. No gene is listed for this step.

Guanine ribonucleotide degradation, GMP => Urate (module M00959, partly present)
Step 1: GMP => Guanosine. GMP + H2O <=> Guanosine + Orthophosphate (R01227, EC 3.1.3.5). Catalysed by 5'-nucleotidase: BANAN_02415.
Step 2: Guanosine <=> Guanine. Guanosine + Orthophosphate <=> Guanine + alpha-D-Ribose 1-phosphate (R02147, EC 2.4.2.1). Catalysed by purine-nucleoside/S-methyl-5'-thioadenosine phosphorylase / adenosine deaminase: BANAN_01720.
Step 3: Guanine => Xanthine. Reaction R01676. No gene is listed for this step.
Step 4: Xanthine => Urate. Reaction R02103 or R02107. No gene is listed for this step.

Further reactions
D-Ribose 5-phosphate => 5-Phospho-alpha-D-ribose 1-diphosphate. ATP + D-Ribose 5-phosphate <=> AMP + 5-Phospho-alpha-D-ribose 1-diphosphate (R01049, EC 2.7.6.1). Catalysed by ribose-phosphate pyrophosphokinase: BANAN_03680, BANAN_07250.
1-(5'-Phosphoribosyl)-5-amino-4-imidazolecarboxamide <=> 5-Amino-4-imidazolecarboxyamide. 1-(5'-Phosphoribosyl)-5-amino-4-imidazolecarboxamide + Diphosphate <=> 5-Amino-4-imidazolecarboxyamide + 5-Phospho-alpha-D-ribose 1-diphosphate (R04378, EC 2.4.2.7). Catalysed by adenine phosphoribosyltransferase: BANAN_04040.
Adenine => Hypoxanthine. Adenine + H2O <=> Hypoxanthine + Ammonia (R01244, EC 3.5.4.2). Catalysed by adenine deaminase: BANAN_04760.
Hypoxanthine => IMP. IMP + Diphosphate <=> Hypoxanthine + 5-Phospho-alpha-D-ribose 1-diphosphate (R01132, EC 2.4.2.8). Catalysed by hypoxanthine phosphoribosyltransferase: BANAN_02540.
dAMP <=> dADP. ATP + dAMP <=> ADP + dADP (R01547, EC 2.7.4.3). Catalysed by adenylate kinase: adk.
dAMP <=> Deoxyadenosine. dAMP + H2O <=> Deoxyadenosine + Orthophosphate (R02088, EC 3.1.3.5). Catalysed by 5'-nucleotidase: BANAN_02415.
AMP <=> Adenine. AMP + Diphosphate <=> Adenine + 5-Phospho-alpha-D-ribose 1-diphosphate (R00190, EC 2.4.2.7). Catalysed by adenine phosphoribosyltransferase: BANAN_04040.
Adenosine <=> Adenine. Adenosine + Orthophosphate <=> Adenine + alpha-D-Ribose 1-phosphate (R01561, EC 2.4.2.1). Catalysed by purine-nucleoside/S-methyl-5'-thioadenosine phosphorylase / adenosine deaminase: BANAN_01720.
Xanthine => Xanthosine 5'-phosphate. Xanthosine 5'-phosphate + Diphosphate <=> Xanthine + 5-Phospho-alpha-D-ribose 1-diphosphate (R02142, EC 2.4.2.22, 2.4.2.8). Catalysed by hypoxanthine phosphoribosyltransferase: BANAN_02540; xanthine phosphoribosyltransferase: BANAN_04690.
Xanthosine 5'-phosphate => Xanthosine. Xanthosine 5'-phosphate + H2O <=> Xanthosine + Orthophosphate (R02719, EC 3.1.3.5). Catalysed by 5'-nucleotidase: BANAN_02415.
ADP => dADP. dADP + Thioredoxin disulfide + H2O <=> Thioredoxin + ADP (R02017, EC 1.17.4.1). Catalysed by ribonucleoside-diphosphate reductase alpha chain: BANAN_01695; ribonucleoside-diphosphate reductase beta chain: nrdF (BANAN_01690).
ATP => dATP. ATP + Formate <=> dATP + CO2 + H2O (R11634, EC 1.1.98.6). Catalysed by ribonucleoside-triphosphate reductase (formate): BANAN_06415.
Guanine => GMP. GMP + Diphosphate <=> Guanine + 5-Phospho-alpha-D-ribose 1-diphosphate (R01229, EC 2.4.2.22, 2.4.2.8). Catalysed by hypoxanthine phosphoribosyltransferase: BANAN_02540; xanthine phosphoribosyltransferase: BANAN_04690.
GDP => dGDP. dGDP + Thioredoxin disulfide + H2O <=> GDP + Thioredoxin (R02019, EC 1.17.4.1). Catalysed by ribonucleoside-diphosphate reductase alpha chain: BANAN_01695; ribonucleoside-diphosphate reductase beta chain: nrdF.
dGTP => dGMP. dGTP + H2O <=> dGMP + Diphosphate (R01855, EC 3.6.1.-). Catalysed by XTP/dITP diphosphohydrolase: BANAN_01505.
dGMP <=> Deoxyguanosine. dGMP + H2O <=> Deoxyguanosine + Orthophosphate (R01968, EC 3.1.3.5). Catalysed by 5'-nucleotidase: BANAN_02415.
dGMP <=> dGDP. ATP + dGMP <=> ADP + dGDP (R02090, EC 2.7.4.8). Catalysed by guanylate kinase: gmk.
N6-Succino-2-amino-2'-deoxyadenylate => dZMP. N6-Succino-2-amino-2'-deoxyadenylate <=> dZMP + Fumarate (R12851, EC 4.3.2.2). Catalysed by adenylosuccinate lyase: BANAN_03215.
dZMP => dZDP. dZMP + ATP <=> dZDP + ADP (R12852, EC 2.7.4.8). Catalysed by guanylate kinase: gmk.
GTP => Guanosine 3'-diphosphate 5'-triphosphate. ATP + GTP <=> AMP + Guanosine 3'-diphosphate 5'-triphosphate (R00429, EC 2.7.6.5). Catalysed by GTP diphosphokinase / guanosine-3',5'-bis(diphosphate) 3'-diphosphatase: BANAN_05365; GTP pyrophosphokinase: BANAN_05525.
Guanosine 3'-diphosphate 5'-triphosphate <=> Guanosine 3',5'-bis(diphosphate). Guanosine 3'-diphosphate 5'-triphosphate + H2O <=> Guanosine 3',5'-bis(diphosphate) + Orthophosphate (R03409, EC 3.6.1.11, 3.6.1.40). Catalysed by exopolyphosphatase / guanosine-5'-triphosphate,3'-diphosphate pyrophosphatase: BANAN_05000.
Guanosine 3',5'-bis(diphosphate) <=> GDP. Guanosine 3',5'-bis(diphosphate) + H2O <=> GDP + Diphosphate (R00336, EC 3.1.7.2). Catalysed by GTP diphosphokinase / guanosine-3',5'-bis(diphosphate) 3'-diphosphatase: BANAN_05365.
GTP => dGTP. GTP + Formate <=> dGTP + CO2 + H2O (R11633, EC 1.1.98.6). Catalysed by ribonucleoside-triphosphate reductase (formate): BANAN_06415.
ITP => IMP. ITP + H2O <=> IMP + Diphosphate (R00720, EC 3.6.1.66). Catalysed by XTP/dITP diphosphohydrolase: BANAN_01505.
ADP-ribose => D-Ribose 5-phosphate. ADP-ribose + H2O <=> AMP + D-Ribose 5-phosphate (R01054, EC 3.6.1.13, 3.6.1.-). Catalysed by ADP-ribose diphosphatase: BANAN_04850.
alpha-D-Ribose 1-phosphate <=> D-Ribose 5-phosphate (R01057, EC 5.4.2.2). Catalysed by phosphoglucomutase: BANAN_02210.
XTP => Xanthosine 5'-phosphate. XTP + H2O <=> Xanthosine 5'-phosphate + Diphosphate (R02720, EC 3.6.1.66). Catalysed by XTP/dITP diphosphohydrolase: BANAN_01505.
dITP => 2'-Deoxyinosine 5'-phosphate. dITP + H2O <=> 2'-Deoxyinosine 5'-phosphate + Diphosphate (R03531, EC 3.6.1.66). Catalysed by XTP/dITP diphosphohydrolase: BANAN_01505.

Modules complete in this genome
De novo purine biosynthesis, PRPP + glutamine => IMP (M00048)
PRPP biosynthesis, ribose-5P => PRPP (M00005)
